EMBL GEMs Clostridium botulinum A str Hall: Arginine and proline metabolism
Organism: Clostridium botulinum A str Hall
22 reactions and 17 genes.
The model file names no subsystems; reactions are grouped by the subsystem or pathway that their identifiers have in BiGG, VMH, KEGG or MetaCyc, so a group may be only a fragment of its pathway.

- S-Adenosyl-L-methionine + H+ → S-Adenosylmethioninamine + CO2 in the cytosol. Adenosylmethionine decarboxylase (EC 4.1.1.50), encoded by YP_001389088.1.
- S-Adenosylmethioninamine + Putrescine → 5-Methylthioadenosine + H+ + Spermidine in the cytosol. Spermidine synthase (EC 2.5.1.16), no gene assigned.
- 5-Methylthioadenosine + H2O → 5-Methylthio-D-ribose + Adenine in the cytosol. Methylthioadenosine nucleosidase (EC 3.2.2.9), encoded by YP_001387372.1.
- 5-Methylthio-D-ribose + ATP → ADP + H+ + 5-Methylthio-5-deoxy-D-ribose 1-phosphate in the cytosol. 5-methylthioribose kinase (EC 2.7.1.100), encoded by YP_001387171.1.
- 5-Methylthio-5-deoxy-D-ribose 1-phosphate ⇌ 5-Methylthio-5-deoxy-D-ribulose 1-phosphate in the cytosol. 5-methylthioribose-1-phosphate isomerase (EC 5.3.1.23), encoded by YP_001387172.1.
- 5-Methylthio-5-deoxy-D-ribulose 1-phosphate → H2O + 2,3-diketo-5-methylthio-1-phosphopentane in the cytosol. 5-Methylthio-5-deoxy-D-ribulose 1-phosphate dehydratase (EC 4.2.1.109), no gene assigned.
- H2O + O2 + 2,3-diketo-5-methylthio-1-phosphopentane → Formate + 2 H+ + Phosphate + 2-keto-4-methylthiobutyrate in the cytosol. 2,3-diketo-5-methylthio-1-phosphopentane degradation reaction, no gene assigned.
- L-Glutamate + 2-keto-4-methylthiobutyrate → 2-Oxoglutarate + L-Methionine in the cytosol. 2-keto-4-methylthiobutyrate transamination (EC 2.6.1.5, 2.6.1.57), encoded by YP_001387133.1.
- 2-Oxoglutarate + Ornithine → L-Glutamate + L-Glutamate 5-semialdehyde in the cytosol. Ornithine transaminase (EC 2.6.1.13), no gene assigned.
- L-Glutamate 5-semialdehyde → 1-Pyrroline-5-carboxylate + H+ + H2O in the cytosol. L-glutamate 5-semialdehyde dehydratase (spontaneous), spontaneous (no gene).
- 1-Pyrroline-5-carboxylate + 2 H+ + Nicotinamide adenine dinucleotide phosphate - reduced → Nicotinamide adenine dinucleotide phosphate + L-Proline in the cytosol. Pyrroline-5-carboxylate reductase (EC 1.5.1.2), encoded by YP_001388911.1.
- 1-Pyrroline-5-carboxylate + 2 H+ + Nicotinamide adenine dinucleotide - reduced → Nicotinamide adenine dinucleotide + L-Proline in the cytosol. Pyrroline-5-carboxylate reductase(nadh) (EC 1.5.99.8), encoded by YP_001388911.1.
- 2-Oxoglutarate + Putrescine → 4-Aminobutanal + L-Glutamate in the cytosol. Putrescine Transaminase (EC 2.6.1.82), no gene assigned.
- 4-Aminobutanal + H2O + Nicotinamide adenine dinucleotide → 4-Aminobutanoate + 2 H+ + Nicotinamide adenine dinucleotide - reduced in the cytosol. Aminobutyraldehyde dehydrogenase (EC 1.2.1.3), encoded by YP_001387018.1.
- Carbamoyl phosphate + Ornithine ⇌ L-Citrulline + H+ + Phosphate in the cytosol. Ornithine carbamoyltransferase (EC 2.1.3.3), encoded by YP_001388305.1 or YP_001388617.1.
- L-Aspartate + ATP + L-Citrulline → AMP + N(omega)-(L-Arginino)succinate + H+ + Diphosphate in the cytosol. Argininosuccinate synthase (EC 6.3.4.5), encoded by YP_001386063.1 or YP_001388382.1 or YP_001388636.1.
- N(omega)-(L-Arginino)succinate ⇌ L-Arginine + Fumarate in the cytosol. Argininosuccinate lyase (EC 4.3.2.1), encoded by YP_001388381.1.
- L-Arginine + H+ → Agmatine + CO2 in the cytosol. Arginine decarboxylase (EC 4.1.1.19), encoded by YP_001386012.1 or YP_001388847.1.
- Ornithine → Ammonium + L-Proline in the cytosol. Ornithine cyclodeaminase (EC 4.3.1.12), encoded by YP_001388288.1.
- H+ + Ornithine → CO2 + Putrescine in the cytosol. Ornithine Decarboxylase (EC 4.1.1.17), encoded by YP_001386012.1 or YP_001388847.1.
- H2O + Nicotinamide adenine dinucleotide + Succinic semialdehyde → 2 H+ + Nicotinamide adenine dinucleotide - reduced + Succinate in the cytosol. Succinate-semialdehyde dehydrogenase (NAD) (EC 1.2.1.24), encoded by YP_001387159.1.
- H2O + Nicotinamide adenine dinucleotide phosphate + Succinic semialdehyde → 2 H+ + Nicotinamide adenine dinucleotide phosphate - reduced + Succinate in the cytosol. Succinate-semialdehyde dehydrogenase (NADP) (EC 1.2.1.79), encoded by YP_001387159.1.

Genes: YP_001387018.1, YP_001389088.1, YP_001386012.1, YP_001388847.1, YP_001388381.1, YP_001386063.1, YP_001388382.1, YP_001388636.1, YP_001387372.1, YP_001387172.1, YP_001387171.1, YP_001388305.1, YP_001388617.1, YP_001388288.1, YP_001388911.1, YP_001387159.1, YP_001387133.1